A KEGG organism pathway
Organism: Pajaroellobacter abortibovis (Prokaryotes > Bacteria > Myxococcota > Pajaroellobacter)
The steps and any description are KEGG's general ones. This genome's genes are matched to them by orthology.

[Reaction sequence 1]
1) D-Fructose 6-phosphate => D-Glucosamine 6-phosphate. L-Glutamine + D-Fructose 6-phosphate <=> L-Glutamate + D-Glucosamine 6-phosphate (R00768, EC 2.6.1.16). Catalysed by glutamine---fructose-6-phosphate transaminase (isomerizing): BCY86_08005.
2) D-Glucosamine 6-phosphate => alpha-D-Glucosamine 1-phosphate. alpha-D-Glucosamine 1-phosphate <=> D-Glucosamine 6-phosphate (R02060, EC 5.4.2.10). Catalysed by phosphoglucosamine mutase: BCY86_05785.
3) alpha-D-Glucosamine 1-phosphate => N-Acetyl-alpha-D-glucosamine 1-phosphate. Acetyl-CoA + alpha-D-Glucosamine 1-phosphate <=> CoA + N-Acetyl-alpha-D-glucosamine 1-phosphate (R05332, EC 2.3.1.157). Catalysed by bifunctional UDP-N-acetylglucosamine pyrophosphorylase / glucosamine-1-phosphate N-acetyltransferase: BCY86_07230.
4) N-Acetyl-alpha-D-glucosamine 1-phosphate => UDP-N-acetyl-alpha-D-glucosamine. UTP + N-Acetyl-alpha-D-glucosamine 1-phosphate <=> Diphosphate + UDP-N-acetyl-alpha-D-glucosamine (R00416, EC 2.7.7.23). Catalysed by bifunctional UDP-N-acetylglucosamine pyrophosphorylase / glucosamine-1-phosphate N-acetyltransferase: BCY86_07230.
5) UDP-N-acetyl-alpha-D-glucosamine => UDP-N-acetyl-3-(1-carboxyvinyl)-D-glucosamine. Phosphoenolpyruvate + UDP-N-acetyl-alpha-D-glucosamine <=> UDP-N-acetyl-3-(1-carboxyvinyl)-D-glucosamine + Orthophosphate (R00660, EC 2.5.1.7). Catalysed by UDP-N-acetylglucosamine 1-carboxyvinyltransferase: BCY86_07225.
6) UDP-N-acetyl-3-(1-carboxyvinyl)-D-glucosamine => UDP-N-acetylmuramate. UDP-N-acetylmuramate + NAD+ <=> UDP-N-acetyl-3-(1-carboxyvinyl)-D-glucosamine + NADH + H+ (R03191, EC 1.3.1.98). Catalysed by UDP-N-acetylmuramate dehydrogenase: BCY86_02125. Alternatively: UDP-N-acetylmuramate + NADP+ <=> UDP-N-acetyl-3-(1-carboxyvinyl)-D-glucosamine + NADPH + H+ (R03192, EC 1.3.1.98). Catalysed by UDP-N-acetylmuramate dehydrogenase: BCY86_02125.

[Reaction sequence 2]
1) UDP-glucose => UDP-glucuronate. UDP-glucose + H2O + 2 NAD+ <=> UDP-glucuronate + 2 NADH + 2 H+ (R00286, EC 1.1.1.22). Catalysed by UDPglucose 6-dehydrogenase: BCY86_02390.
2) UDP-glucuronate <=> UDP-D-galacturonate (R01385, EC 5.1.3.6). Catalysed by UDP-glucuronate 4-epimerase: BCY86_02385.

[Reaction sequence 3 (genes listed for only part of it)]
1) UDP-N-acetyl-alpha-D-glucosamine => UDP-N-acetyl-2-amino-2-deoxy-D-glucuronate. UDP-N-acetyl-alpha-D-glucosamine + 2 NAD+ + H2O <=> UDP-N-acetyl-2-amino-2-deoxy-D-glucuronate + 2 NADH + 2 H+ (R00421, EC 1.1.1.136). Catalysed by UDP-N-acetyl-D-glucosamine dehydrogenase: BCY86_04775.
2) UDP-N-acetyl-2-amino-2-deoxy-D-glucuronate <=> UDP-N-acetyl-D-galactosaminuronic acid (R08706, EC 5.1.3.45). Catalysed by UDP-N-acetylglucosamine/UDP-N-acetyl-alpha-D-glucosaminouronate 4-epimerase: BCY86_02925.
3) From the substrate of step 1: UDP-N-acetyl-alpha-D-glucosamine <=> UDP-N-acetyl-D-galactosamine (R00418, EC 5.1.3.7). Catalysed by UDP-N-acetylglucosamine/UDP-N-acetyl-alpha-D-glucosaminouronate 4-epimerase: BCY86_02925.
4) UDP-N-acetyl-D-galactosamine => UDP-N-acetyl-D-galactosaminuronic acid. Reaction R06894. No gene is listed for this step.

[Reaction sequence 4 (genes listed for only part of it)]
1) alpha-D-Glucose => alpha-D-Glucose 6-phosphate. ATP + alpha-D-Glucose <=> ADP + alpha-D-Glucose 6-phosphate (R01786, EC 2.7.1.2). Catalysed by glucokinase: BCY86_04815.
2) alpha-D-Glucose 6-phosphate => D-Glucose 1-phosphate. D-Glucose 1-phosphate <=> alpha-D-Glucose 6-phosphate (R00959, EC 5.4.2.2). Catalysed by phosphomannomutase / phosphoglucomutase: BCY86_00480.
3) D-Glucose 1-phosphate => UDP-glucose. Reaction R00289. No gene is listed for this step.

[Reaction sequence 5 (genes listed for only part of it)]
1) D-Mannose => D-Mannose 6-phosphate. Reaction R01326. No gene is listed for this step.
2) D-Mannose 6-phosphate <=> D-Mannose 1-phosphate (R01818, EC 5.4.2.8). Catalysed by phosphomannomutase / phosphoglucomutase: BCY86_00480.
3) D-Mannose 1-phosphate => GDP-mannose. GTP + D-Mannose 1-phosphate <=> Diphosphate + GDP-mannose (R00885, EC 2.7.7.13). Catalysed by mannose-1-phosphate guanylyltransferase: BCY86_07020.

[Further reactions]
  D-Glucose 1-phosphate => CDP-glucose. CTP + D-Glucose 1-phosphate <=> Diphosphate + CDP-glucose (R00956, EC 2.7.7.33). Catalysed by glucose-1-phosphate cytidylyltransferase: BCY86_02040.
  UDP-N-acetyl-2-amino-2-deoxy-D-glucuronate => UDP-2-acetamido-2-deoxy-alpha-D-ribo-hex-3-uluronate. UDP-N-acetyl-2-amino-2-deoxy-D-glucuronate + NAD+ <=> UDP-2-acetamido-2-deoxy-alpha-D-ribo-hex-3-uluronate + NADH + H+ (R10140, EC 1.1.1.335). Catalysed by UDP-N-acetyl-2-amino-2-deoxyglucuronate dehydrogenase: BCY86_02080.
  UDP-N-acetyl-alpha-D-glucosamine <=> UDP-N-acetyl-D-mannosamine (R00420, EC 5.1.3.14). Catalysed by UDP-N-acetylglucosamine 2-epimerase (non-hydrolysing): BCY86_08930.
  UDP-glucose <=> UDP-alpha-D-galactose (R00291, EC 5.1.3.2). Catalysed by UDP-glucose 4-epimerase: BCY86_03165.
  alpha-D-Glucose 6-phosphate <=> D-Fructose 6-phosphate (R13199, EC 5.3.1.9). Catalysed by glucose-6-phosphate isomerase: BCY86_04290.

This pathway is Biosynthesis of nucleotide sugars - Pajaroellobacter abortibovis.
KEGG pathway pabo01250
Class: Pathway map

[Modules complete in this genome]
  UDP-GlcNAc biosynthesis, prokaryotes, Fru-6P => UDP-GlcNAc (M00909)
  UDP-MurNAc biosynthesis, Fru-6P => UDP-MurNAc (M00995)
  UDP-GlcA/GalA biosynthesis, UDP-Glc => UDP-GlcA => UDP-GalA (M00999)
